SRR9205813.asm1 (Gibbons-Lab/2021_microbiome_course_data): Exchange and demand reactions
Organism: an organism or community that the file does not name
216 reactions.

Boundary reactions, cytosol, leaves the system: P-Cresol; 4-Hydroxy-benzyl alcohol; S-Adenosyl-4-methylthio-2-oxobutanoate; Lipoate (protein bound); Siroheme.
Boundary reactions, extracellular space, both ways: 1,4-alpha-D-glucan; 2',3'-Cyclic AMP; 2',3'-Cyclic CMP; 2',3'-Cyclic GMP; 2',3'-Cyclic UMP; 2,5-diketo-D-gluconate; 2-Aminoethylphosphonate; N 2 methyl 3 5 dinitrophenyl 4 methyl 3 5 dinitroaniline; 2 methylpropanoic acid; N N bis 3 5 dinitrotolyl amine; 3 AMP; 3 CMP; 3 methylbutanoic acid; 3 UMP; 4-Aminobutanoate; 4-Amino-5-hydroxymethyl-2-methylpyrimidine; Trans 4 Hydroxy L proline; 5'-deoxyribose; 5-Methylcytosine; 5-Methylthio-D-ribose; L-alanine-L-glutamate; 4-aminobenzoate-glutamate; L Arabinitol; L Arabinitol; Acetaldehyde; N-Acetyl-D-glucosamine; N-Acetyl-L-glutamate; R Acetoin; Adenine; D-Alanine; L-Alanine; Alginate 5 units of D mannuronate completelly acetylated; L-Arabinose; Alpha-L-Arabinan (3 subunits); L-Arginine; L-Asparagine; L-Aspartate; Biotin; Benzoate; Calcium; L-Carnosine; Cellobiose; Choline; Choline sulfate; Chorismate; Citrate; Chloride; Carboxymycobactin T (R=8 carbon, final carbon is carboxyl group); CO2; Carbon monoxide; Co2+; 4-Cresol; Copper; L-Cysteine; DAMP; Decanoate (n-C10:0); DCMP; DGMP; DIMP C10H12N4O7P; Deoxyribose; DTMP; DUMP; 1-deoxy-D-xylulose; Enterochelin; Formaldehyde; Fe2+; Iron (Fe3+); Fe(III)dicitrate; Ferrypyoverdine P putida KT2440 specific; Fe-enterobactin; Folate; D-Fructose; L-Fucose; Fumarate; Sn-Glycero-3-phosphocholine; Glycerophosphoglycerol; Glycerophosphoserine; Beta D-Galactose; D-Galactose; Galactomannan(n=4 repeat units mannose, alpha-1,4 man); Galactomannan(n=6 repeat units mannose, alpha-1,4 man); D-Galacturonate; Glycolaldehyde; D-Glucose; Glucomannan (n=4 repeat units, glc beta-1,4 man); Glucomannan (n=6 repeat units, glc beta-1,4 man); D-Glucuronate; L-Glutamine; L-Glutamate; Beta-1,3/1,4-glucan (Barley, n=4, Glc beta1->3,4 Glc); Beta-1,3/1,4-glucan (Barley, n=6, Glc beta1->3,4 Glc); Glycine; Glycine betaine; Glycerol 2-phosphate; Glycerol 3-phosphate; Glycerol; Glycolate; Oxidized glutathione; Reduced glutathione; Guanine; Hydrogen peroxide; H2O; Hydrogen sulfide; H+; Hydroxylamine; Bicarbonate; L-Histidine; Hexanoate (n-C6:0); Isobutanol; L-Isoleucine; IMP; Indole; Myo-Inositol; Iron bound extracellular staphyloferrin A; Iron bound extracellular staphyloferrin B; Potassium; D-Lactate; L-Lactate; Lactose; L-Leucine; Lipoate; Laminaribiose; L-Lysine; M-Xylene; D-Malate; L-Malate; D-Mannose; 2(alpha-D-Mannosyl)-D-glycerate; Mannotetraose; Melibiose; Methanol; D-Methionine; L-Methionine; 1-O-methyl-Beta-D-glucuronate; L methionine R oxide; L Methionine S oxide; Magnesium; Manganese; Molybdate; Methanesulfonate; Nitrogen; Ammonium; Nitrite; Nitrate; Nitric oxide; O2; Octadecenoate (n-C18:1); Octanoate (n-C8:0); Ornithine; Oxalate.
Boundary reactions, extracellular space, both ways: P-methyltoluene; Phenylacetaldehyde; Phenylethyl alcohol; Phenethylamine; L-Phenylalanine; Protoheme; Phosphate; Pimelate; Diphosphate; Phosphonate; L-Proline; L-Prolinylglycine; O-Phospho-L-serine; Pentanoate; Putrescine; Pyoverdine P putida specific; Alpha-D-Ribose 5-phosphate; Raffinose; D-Ribose; Riboflavin C17H20N4O6; L-Rhamnose; Sulfur; Salicylate; Salmochelin-S4; Salmochelin-S4-Fe-III; D-Sorbitol; Selenate; D-Serine; L-Serine; Siroheme; Selenite; Sulfate; Spermidine; Staphyloferrin A; Staphyloferrin B; Succinate; D-tartrate; Thiamin; L-Threonine; L-Threonine O-3-phosphate; Thymine; 2 4 6 Trinitrotoluene; Toluene; Trehalose; L-Tryptophan; Trithionate; L-Tyrosine; Undecaprenyl diphosphate; Undecaprenyl phosphate; UDPglucose; Uracil; Urate; Urea; L-Valine; Xanthine; Xanthosine 5'-phosphate; Xylotriose; D-Xylose; Xylan (4 backbone units, 1 glcur side chain); Xylobiose; Zinc.